Path2Models BMID000000142694: Reactions with no subsystem (part 3 of 5)
Organism: Synechocystis sp. PCC 6803
680 reactions and 487 genes.

- CO(2) + a 3-oxo-decanoyl-[acp] + holo-[acyl-carrier protein] ⇌ an octanoyl-[acp] + a malonyl-[acp] in the intracellular. MNXR37882_i (EC 2.3.1.41), no gene assigned.
- holo-[acyl-carrier protein] + a [glycine-cleavage complex H protein] N6-octanoyl-L-lysine ⇌ an octanoyl-[acp] + glycine cleavage system lipoyl carrier in the intracellular. MNXR62757_i (EC 2.3.1.181), encoded by MetaCyc_GJOT_2081_MONOMER.
- an octanoyl-[acp] + lipoylprotein ⇌ a [lipoyl-carrier protein] N6-octanoyl-L-lysine + holo-[acyl-carrier protein] in the intracellular. MNXR63989_i (EC 2.3.1.181), encoded by MetaCyc_GJOT_2081_MONOMER.
- a [glycine-cleavage complex H protein] N6-octanoyl-L-lysine + lipoylprotein ⇌ a [lipoyl-carrier protein] N6-octanoyl-L-lysine + glycine cleavage system lipoyl carrier in the intracellular. MNXR62756_i (EC 2.3.1.-), no gene assigned.
- ATP + octanoate + lipoylprotein ⇌ diphosphate(3-) + AMP + a [lipoyl-carrier protein] N6-octanoyl-L-lysine in the intracellular. MNXR63877_i, no gene assigned.
- 2 5'-deoxyadenosine + 2 L-methionine zwitterion + a [lipoyl-carrier protein] N6-lipoyl-L-lysine ⇌ 2 S-adenosyl-L-methionine + a [lipoyl-carrier protein] N6-octanoyl-L-lysine + 2 hydrogen sulfide in the intracellular. MNXR63990_i (EC 2.8.1.8), encoded by MetaCyc_GJOT_429_MONOMER or MetaCyc_GJOT_1050_MONOMER.
- H(+) + S-adenosyl-L-homocysteine + tRNA containing 5-methylaminomethyl-2-thiouridylate ⇌ S-adenosyl-L-methionine + a tRNA containing 5-aminomethyl-2-thiouridine in the intracellular. S-adenosyl-L-methionine:tRNA 5-methylaminomethyl-2-thiouridine methyltransferase (EC 2.1.1.61), encoded by MetaCyc_GJOT_1246_MONOMER.
- H(+) + S-adenosyl-L-homocysteine + N1-methylguanine9 in tRNA ⇌ guanine9 in tRNA + S-adenosyl-L-methionine in the intracellular. MNXR57541_i (EC 2.1.1.221), encoded by MetaCyc_GJOT_270_MONOMER.
- H(+) + S-adenosyl-L-homocysteine + N1-methylguanine37 in tRNA ⇌ guanine37 in tRNA + S-adenosyl-L-methionine in the intracellular. MNXR57540_i (EC 2.1.1.228), encoded by MetaCyc_GJOT_270_MONOMER.
- H(+) + S-adenosyl-L-homocysteine + menaquinol-8 ⇌ S-adenosyl-L-methionine + 2-demethylmenaquinol-8 in the intracellular. MNXR710_i (EC 2.1.1.163), encoded by MetaCyc_GJOT_260_MONOMER.
- H(+) + 1,4-dihydroxy-2-naphthoate + all-trans-Octaprenyl diphosphate ⇌ diphosphate(3-) + CO(2) + 2-demethylmenaquinol-8 in the intracellular. MNXR55224_i (EC 2.5.1.74), encoded by MetaCyc_GJOT_1471_MONOMER.
- a cis-delta15-C34:1-[acp] + a malonyl-[acp] ⇌ a cis-delta17-3-oxo-C36:1-[acp] + CO(2) + holo-[acyl-carrier protein] in the intracellular. MNXR64084_i (EC 2.3.1.41), encoded by MetaCyc_GJOT_745_MONOMER or MetaCyc_GJOT_1459_MONOMER or MetaCyc_GJOT_1533_MONOMER.
- H(+) + a cis-delta17-3-oxo-C36:1-[acp] + NADPH ⇌ a cis-delta17-3-hydroxyC36:1-[acp] + NADP(+) in the intracellular. MNXR64086_i (EC 1.1.1.100), no gene assigned.
- H(+) + NADPH + 3-oxo-docosapentaenoyl-CoA ⇌ NADP(+) + 3-hydroxy-docosapentaenoyl-CoA in the intracellular. MNXR62989_i (EC 1.1.1.100), encoded by MetaCyc_GJOT_1052_MONOMER.
- H(+) + a 3-oxo-glutaryl-[acp] methyl ester + NADPH ⇌ a 3R-hydroxyglutaryl-[acp] methyl ester + NADP(+) in the intracellular. MNXR21506_i (EC 1.1.1.100), encoded by MetaCyc_GJOT_1052_MONOMER.
- a 3R-hydroxyglutaryl-[acp] methyl ester ⇌ an enoylglutaryl-[acp] methyl ester + H2O in the intracellular. MNXR21507_i (EC 4.2.1.59), no gene assigned.
- H(+) + NADPH + a 3-oxoacyl-[acp] ⇌ NADP(+) + a (3R)-3-hydroxyacyl-[acyl-carrier protein] in the intracellular. MNXR19616_i (EC 1.1.1.100), encoded by MetaCyc_GJOT_1052_MONOMER.
- H2O + a trans-2-enoyl-[acyl-carrier protein] ⇌ a (3R)-3-hydroxyacyl-[acyl-carrier protein] in the intracellular. MNXR19611_i (EC 4.2.1.59), no gene assigned.
- H(+) + a 3-oxo-petroslinoyl-[acp] + NADPH ⇌ a (R)-3-hydroxypetroselinoyl-[acp] + NADP(+) in the intracellular. MNXR23888_i (EC 1.1.1.100), no gene assigned.
- H(+) + a cis-delta13-3-oxo-C32:1-[acp] + NADPH ⇌ a cis-delta13-3-hydroxyC32:1-[acp] + NADP(+) in the intracellular. MNXR64039_i (EC 1.1.1.100), no gene assigned.
- H(+) + a cis-delta15-3-oxo-C34:1-[acp] + NADPH ⇌ a cis-delta15-3-hydroxyC34:1-[acp] + NADP(+) in the intracellular. MNXR64051_i (EC 1.1.1.100), no gene assigned.
- H(+) + a cis,cis-delta19,37-3-oxo-C56:2-[acp] + NADPH ⇌ a cis,cis-delta19,37-3-hydroxy-C56:2-[acp] + NADP(+) in the intracellular. MNXR64059_i (EC 1.1.1.100), encoded by MetaCyc_GJOT_1052_MONOMER.
- H(+) + a cis,cis-delta15,27-3-oxo-C46:2-[acp] + NADPH ⇌ a cis,cis-delta15,27-3-hydroxyC46:2-[acp] + NADP(+) in the intracellular. MNXR64065_i (EC 1.1.1.100), encoded by MetaCyc_GJOT_1052_MONOMER.
- H(+) + a cis,cis-delta9,27-3-oxo-C46:2-[acp] + NADPH ⇌ a cis,cis-delta9,27-3-hydroxyC46:2-[acp] + NADP(+) in the intracellular. MNXR64073_i (EC 1.1.1.100), encoded by MetaCyc_GJOT_1052_MONOMER.
- H2O + NADP(+) + 6-methoxy-2-octaprenylhydroquinone ⇌ H(+) + 2-methoxy-6-(all-trans-octaprenyl)phenol + dioxygen + NADPH in the intracellular. MNXR36761_i (EC 1.14.13.-), encoded by MetaCyc_GJOT_277_MONOMER.
- 2 Fe(2+) + 2 dioxygen ⇌ 2 Fe(3+) + 2 superoxide in the intracellular. MNXR22215_i, no gene assigned.
- H(+) + Fe(2+) + hydrogen peroxide ⇌ Fe(3+) + H2O + hydroxyl in the intracellular. MNXR62621_i, no gene assigned.
- H(+) + 8-oxo-dGTP ⇌ dGTP(3-) + hydroxyl in the intracellular. MNXR62372_i, no gene assigned.
- H(+) + 8-oxo-GTP ⇌ GTP + hydroxyl in the intracellular. MNXR62371_i, no gene assigned.
- 2 H(+) + 2 superoxide ⇌ hydrogen peroxide + dioxygen in the intracellular. superoxide:superoxide oxidoreductase (EC 1.15.1.1), encoded by MetaCyc_GJOT_1468_MONOMER.
- a 7,8-dihydroxy-long-chain acyl-[acp]: + dioxygen + a reduced flavodoxin ⇌ 7-oxoheptanoyl-[acyl-carrier-protein]: + an n-alkanal + 2 H2O + an oxidized flavodoxin in the intracellular. RXN-13991, no gene assigned.
- acyl-[acyl-carrier protein] + 2 a reduced flavodoxin + 3 dioxygen ⇌ a pimelyl-[acp] + an n-alkanal + 2 an oxidized flavodoxin + 3 H2O + H(+) in the intracellular. RXN-13834, no gene assigned.
- H(+) + a pimelyl-[acp] + L-alanine zwitterion ⇌ 8-amino-7-oxononanoic acid zwitterion + CO(2) + holo-[acyl-carrier protein] in the intracellular. MNXR37414_i (EC 2.3.1.47), encoded by MetaCyc_GJOT_2546_MONOMER.
- intracellular S0 + holo-[acyl-carrier protein] ⇌ a perthiol + intracellular S0 in the intracellular. MNXR37479_i, no gene assigned.
- an electron-transfer-related quinone + hydrogen sulfide ⇌ intracellular S0 + an electron-transfer-related quinol in the intracellular. MNXR49357_i (EC 1.8.5.4), encoded by MetaCyc_GJOT_3268_MONOMER.
- pyruvate + an electron-transfer-related quinol ⇌ an electron-transfer-related quinone + (R)-lactate in the intracellular. MNXR49244_i (EC 1.1.5.-), encoded by MetaCyc_GJOT_3044_MONOMER.
- 7,7',9,9'-tetra-cis-lycopene + an electron-transfer-related quinol ⇌ an electron-transfer-related quinone + 7,9,9'-tri-cis-neurosporene in the intracellular. MNXR49456_i, encoded by MetaCyc_GJOT_1849_MONOMER.
- 9,9'-di-cis-zeta-carotene + an electron-transfer-related quinone ⇌ 7,9,9'-tri-cis-neurosporene + an electron-transfer-related quinol in the intracellular. MNXR49455_i, encoded by MetaCyc_GJOT_1849_MONOMER.
- 9,9'-di-cis-zeta-carotene + 2 an electron-transfer-related quinone ⇌ 7,7',9,9'-tetra-cis-lycopene + 2 an electron-transfer-related quinol in the intracellular. MNXR49572_i (EC 1.3.5.6), encoded by MetaCyc_GJOT_1849_MONOMER.
- glycerone phosphate + an electron-transfer-related quinol ⇌ an electron-transfer-related quinone + sn-glycerol 3-phosphate(2-) in the intracellular. MNXR49865_i (EC 1.1.5.3), encoded by MetaCyc_GJOT_1799_MONOMER.
- Ubiquinone-8 + sn-glycerol 3-phosphate(2-) ⇌ ubiquinol-8 + glycerone phosphate in the intracellular. MNXR55516_i (EC 1.1.5.3, 1.1.99.5), encoded by MetaCyc_GJOT_1799_MONOMER.
- pyruvate + glycerone phosphate ⇌ glycerone + phosphoenolpyruvate in the intracellular. Phosphoenolpyruvate:glycerone phosphotransferase (EC 2.7.1.121), no gene assigned.
- hexadecanedioyl-CoA: C37H60N7O19P3S + sn-glycerol 3-phosphate(2-) ⇌ CoA + 1-C16:0-DCA-2-LPA: C19H35O9P in the intracellular. RXN-13805, encoded by MetaCyc_GJOT_1458_MONOMER.
- sn-glycerol 3-phosphate(2-) + acyl-[acyl-carrier protein] ⇌ 1-acyl-sn-glycerol 3-phosphate + holo-[acyl-carrier protein] in the intracellular. acyl-ACP:sn-glycerol-3-phosphate 1-O-acyltransferase (EC 2.3.1.15), encoded by MetaCyc_GJOT_1458_MONOMER.
- a 3-oxo-cis-Δ7-tetradecenoyl-[acp] + CO(2) + holo-[acyl-carrier protein] ⇌ a cis-Δ5-dodecenoyl-[acp] + a malonyl-[acp] in the intracellular. MNXR37315_i (EC 2.3.1.41), encoded by MetaCyc_GJOT_745_MONOMER or MetaCyc_GJOT_1459_MONOMER or MetaCyc_GJOT_1533_MONOMER.
- H(+) + a trans-Δ3-cis-Δ5-dodecenoyl-[acp] + NADPH ⇌ a cis-Δ5-dodecenoyl-[acp] + NADP(+) in the intracellular. MNXR24132_i (EC 1.3.1.10), no gene assigned.
- H(+) + a cis-delta7-3-oxo-C26:1-[acp] + NADPH ⇌ a cis-delta7-3-hydroxyC26:1-[acp] + NADP(+) in the intracellular. MNXR64052_i (EC 1.1.1.100), no gene assigned.
- H(+) + NADPH + a 3-oxo-myristoyl-[acp] ⇌ NADP(+) + an (3R)-3-hydroxymyristoyl-[acp] in the intracellular. MNXR23878_i (EC 1.1.1.100), no gene assigned.
- H2O + a trans tetradec-2-enoyl-[acp] ⇌ an (3R)-3-hydroxymyristoyl-[acp] in the intracellular. MNXR23879_i (EC 4.2.1.59), encoded by MetaCyc_GJOT_1347_MONOMER.
- H(+) + UDP-2,3-bis(3-hydroxytetradecanoyl)-D-glucosamine(2-) + holo-[acyl-carrier protein] ⇌ UDP-3-O-[(3R)-3-hydroxytetradecanoyl]-D-glucosamine(1-) + an (3R)-3-hydroxymyristoyl-[acp] in the intracellular. MNXR38093_i (EC 2.3.1.191), encoded by MetaCyc_GJOT_2187_MONOMER.
- UDP-N-acetyl-alpha-D-glucosamine(2-) + an (3R)-3-hydroxymyristoyl-[acp] ⇌ UDP-3-O-[(3R)-3-hydroxytetradecanoyl]-N-acetyl-alpha-D-glucosamine + holo-[acyl-carrier protein] in the intracellular. MNXR38095_i (EC 2.3.1.129), encoded by MetaCyc_GJOT_2470_MONOMER.
- a cis-delta17-C36:1-[acp] + a malonyl-[acp] ⇌ a cis-delta19-3-oxo-C38:1-[acp] + CO(2) + holo-[acyl-carrier protein] in the intracellular. MNXR64009_i (EC 2.3.1.41), encoded by MetaCyc_GJOT_745_MONOMER or MetaCyc_GJOT_1459_MONOMER or MetaCyc_GJOT_1533_MONOMER.
- H(+) + a cis-delta19-3-oxo-C38:1-[acp] + NADPH ⇌ a cis-delta19-3-hydroxyC38:1-[acp] + NADP(+) in the intracellular. MNXR64012_i (EC 1.1.1.100), no gene assigned.
- H(+) + a 3-oxo-cis-Δ5-dodecenoyl-[acp] + NADPH ⇌ a 3R-hydroxy cis Δ5-dodecenoyl-[acp] + NADP(+) in the intracellular. MNXR24130_i (EC 1.1.1.100), encoded by MetaCyc_GJOT_1052_MONOMER.
- a trans-Δ3-cis-Δ5-dodecenoyl-[acp] + H2O ⇌ a 3R-hydroxy cis Δ5-dodecenoyl-[acp] in the intracellular. MNXR24131_i (EC 4.2.1.59), no gene assigned.
- H(+) + a cis,cis-delta13,31-3-oxo-C50:2-[acp] + NADPH ⇌ a cis,cis-delta13,31-3-hydroxy C50:2-[acp] + NADP(+) in the intracellular. MNXR64011_i (EC 1.1.1.100), encoded by MetaCyc_GJOT_1052_MONOMER.
- NADPH + a 3-oxo-behenoyl-[acp] ⇌ NADP(+) + a (R)-3-hydroxybehenoyl-[acp] in the intracellular. MNXR24442_i (EC 1.1.1.100), encoded by MetaCyc_GJOT_1052_MONOMER.
- H(+) + NADPH + a 3-oxo-octanoyl-[acp] ⇌ a (R)-3-hydroxyoctanoyl-[acp] + NADP(+) in the intracellular. MNXR23868_i (EC 1.1.1.100), no gene assigned.
- H2O + a trans oct-2-enoyl-[acp] ⇌ a (R)-3-hydroxyoctanoyl-[acp] in the intracellular. MNXR20007_i (EC 4.2.1.59), no gene assigned.
- H(+) + a cis,cis-delta9,21-3-oxo-C40:2-[acp] + NADPH ⇌ a cis,cis-delta9,21-3-hydroxyC40:2-[acp] + NADP(+) in the intracellular. MNXR64037_i (EC 1.1.1.100), encoded by MetaCyc_GJOT_1052_MONOMER.
- H(+) + NADPH + a 3-oxo-decanoyl-[acp] ⇌ NADP(+) + an (R)-3-hydroxydecanoyl-[acp] in the intracellular. MNXR23871_i (EC 1.1.1.100), no gene assigned.
- H2O + a trans-Δ2-decenoyl-[acp] ⇌ an (R)-3-hydroxydecanoyl-[acp] in the intracellular. MNXR20342_i (EC 4.2.1.59), no gene assigned.
- H(+) + a cis,cis-delta17,35-3-oxo-C54:2-[acp] + NADPH ⇌ a cis,cis-delta17,35-3-hydroxyC54:2-[acp] + NADP(+) in the intracellular. MNXR64025_i (EC 1.1.1.100), encoded by MetaCyc_GJOT_1052_MONOMER.
- H(+) + a cis,cis-delta5,17-3-oxo-C36:2-[acp] + NADPH ⇌ a cis,cis-delta5,17-3-hydroxyC36:2[acp] + NADP(+) in the intracellular. MNXR64058_i (EC 1.1.1.100), encoded by MetaCyc_GJOT_1052_MONOMER.
- H(+) + NADPH + a 3-oxo-dodecanoyl-[acp] ⇌ a (R)-3-hydroxydodecanoyl-[acp] + NADP(+) in the intracellular. MNXR23874_i (EC 1.1.1.100), no gene assigned.
- H2O + a trans dodec-2-enoyl-[acp] ⇌ a (R)-3-hydroxydodecanoyl-[acp] in the intracellular. MNXR23875_i (EC 4.2.1.59), no gene assigned.
- H(+) + a cis,cis-delta11,23-3-oxo-C42:2-[acp] + NADPH ⇌ a cis,cis-delta11,23-3-hydroxyC42:2-[acp] + NADP(+) in the intracellular. MNXR64075_i (EC 1.1.1.100), encoded by MetaCyc_GJOT_1052_MONOMER.
- H(+) + NADPH + an acetoacetyl-[acp] ⇌ NADP(+) + a (R)-3-hydroxybutanoyl-[acp] in the intracellular. MNXR23861_i (EC 1.1.1.100), encoded by MetaCyc_GJOT_1052_MONOMER.
- H2O + a crotonyl-[acp] ⇌ a (R)-3-hydroxybutanoyl-[acp] in the intracellular. MNXR20006_i (EC 4.2.1.59), no gene assigned.
- H(+) + NADPH + 3-oxo-eicosatrienoyl-CoA ⇌ NADP(+) + 3-hydroxy-eicosatrienoyl-CoA in the intracellular. MNXR62733_i (EC 1.1.1.100), encoded by MetaCyc_GJOT_1052_MONOMER.
- H(+) + NADPH + a 3-oxo-hexanoyl-[acp] ⇌ an (R)-3-hydroxyhexanoyl-[acp] + NADP(+) in the intracellular. MNXR23864_i (EC 1.1.1.100), no gene assigned.
- H2O + a trans hex-2-enoyl-[acp] ⇌ an (R)-3-hydroxyhexanoyl-[acp] in the intracellular. MNXR23865_i (EC 4.2.1.59), no gene assigned.
- H(+) + a 3-oxo-cis-Δ9-hexadecenoyl-[acp] + NADPH ⇌ a 3R-hydroxy cis Δ9-hexadecenoyl-[acp] + NADP(+) in the intracellular. MNXR20969_i (EC 1.1.1.100), no gene assigned.
- a 3R-hydroxy cis Δ9-hexadecenoyl-[acp] ⇌ a trans-Δ3-cis-Δ9-hexadecenoyl-[acp] + H2O in the intracellular. MNXR20970_i (EC 4.2.1.59), no gene assigned.
- H(+) + a trans-Δ3-cis-Δ9-hexadecenoyl-[acp] + NADPH ⇌ NADP(+) + a palmitoleoyl-[acp] in the intracellular. MNXR20971_i (EC 1.3.1.10), no gene assigned.
- a 3-oxo-cis-vaccenoyl-[acp] + CO(2) + holo-[acyl-carrier protein] ⇌ a palmitoleoyl-[acp] + a malonyl-[acp] in the intracellular. MNXR36778_i (EC 2.3.1.179), no gene assigned.
- H2O + a palmitoleoyl-[acp] ⇌ H(+) + holo-[acyl-carrier protein] + palmitoleate in the intracellular. MNXR37888_i (EC 3.1.2.14), no gene assigned.
- a cis-delta11-3-oxo-C30:1-[acp] + CO(2) + holo-[acyl-carrier protein] ⇌ a cis-delta9-C28:1-[acp] + a malonyl-[acp] in the intracellular. MNXR64020_i (EC 2.3.1.41), encoded by MetaCyc_GJOT_745_MONOMER or MetaCyc_GJOT_1459_MONOMER or MetaCyc_GJOT_1533_MONOMER.
- a cis-delta5-C24:1-[acp] + a malonyl-[acp] ⇌ a cis-delta7-3-oxo-C26:1-[acp] + CO(2) + holo-[acyl-carrier protein] in the intracellular. MNXR64045_i (EC 2.3.1.41), encoded by MetaCyc_GJOT_745_MONOMER or MetaCyc_GJOT_1459_MONOMER or MetaCyc_GJOT_1533_MONOMER.
- CO(2) + a 3-oxo-palmitoyl-[acp] + holo-[acyl-carrier protein] ⇌ a myristoyl-[acp] + a malonyl-[acp] in the intracellular. MNXR37885_i (EC 2.3.1.41), encoded by MetaCyc_GJOT_745_MONOMER or MetaCyc_GJOT_1459_MONOMER or MetaCyc_GJOT_1533_MONOMER.
- H(+) + a myristoyl-[acp] + malonyl-CoA ⇌ CoA + CO(2) + a 3-oxo-palmitoyl-[acp] in the intracellular. MNXR63797_i (EC 2.3.1.41), encoded by MetaCyc_GJOT_745_MONOMER or MetaCyc_GJOT_1459_MONOMER or MetaCyc_GJOT_1533_MONOMER.
- H(+) + NADPH + a 3-oxo-palmitoyl-[acp] ⇌ an (R)-3-hydroxypalmitoyl-[acp] + NADP(+) in the intracellular. MNXR23882_i (EC 1.1.1.100), no gene assigned.
- H2O + a trans hexadecenoyl-[acp] ⇌ an (R)-3-hydroxypalmitoyl-[acp] in the intracellular. MNXR20008_i (EC 4.2.1.59), no gene assigned.
- H(+) + NADPH + a 3-oxo-docosapentaenoyl [acp] ⇌ NADP(+) + 3R-hydroxy-docosapentaenoyl [acp] in the intracellular. MNXR62742_i (EC 1.1.1.100), no gene assigned.
- H(+) + a cis,cis-delta7,25-3-oxo-C44:2-[acp] + NADPH ⇌ a cis,cis-delta7,25-3-hydroxyC44:2-[acp] + NADP(+) in the intracellular. MNXR64056_i (EC 1.1.1.100), encoded by MetaCyc_GJOT_1052_MONOMER.
- H(+) + a cis-delta5-3-oxo-C24:1-[acp] + NADPH ⇌ a cis-delta5-3-hydroxyC24:1-[acp] + NADP(+) in the intracellular. MNXR64080_i (EC 1.1.1.100), no gene assigned.
- H(+) + a cis,cis-delta15,33-3-oxo-C52:2-[acp] + NADPH ⇌ a cis,cis-delta15,33-3-hydroxy C52:2-[acp] + NADP(+) in the intracellular. MNXR64017_i (EC 1.1.1.100), encoded by MetaCyc_GJOT_1052_MONOMER.
- H(+) + a cis,cis-delta5,23-3-oxo-C42:2-[acp] + NADPH ⇌ a cis,cis-delta5,23-3-hydroxyC42:2-[acp] + NADP(+) in the intracellular. MNXR64024_i (EC 1.1.1.100), encoded by MetaCyc_GJOT_1052_MONOMER.
- H(+) + a cis,cis-delta19,31-3-oxo-C50:2-[acp] + NADPH ⇌ a cis,cis-delta19,31-3-hydroxyC50:2-[acp] + NADP(+) in the intracellular. MNXR64091_i (EC 1.1.1.100), encoded by MetaCyc_GJOT_1052_MONOMER.
- H(+) + a 3-oxo-pimelyl-[acp] methyl ester + NADPH ⇌ a 3R-hydroxypimelyl-[acp] methyl ester + NADP(+) in the intracellular. MNXR21510_i (EC 1.1.1.100), no gene assigned.
- a 3R-hydroxypimelyl-[acp] methyl ester ⇌ an enoylpimelyl-[acp] methyl ester + H2O in the intracellular. MNXR21511_i (EC 4.2.1.59), no gene assigned.
- H(+) + a cis,cis-delta7,19-3-oxo-C38:2-[acp] + NADPH ⇌ a cis,cis-delta7,19-3-hydroxyC38:2-[acp] + NADP(+) in the intracellular. MNXR64040_i (EC 1.1.1.100), encoded by MetaCyc_GJOT_1052_MONOMER.
- H(+) + a cis,cis-delta21,39-3-oxo-C58:2-[acp] + NADPH ⇌ a cis,cis-delta21,39-3-hydroxyC58:2-[acp] + NADP(+) in the intracellular. MNXR64074_i (EC 1.1.1.100), encoded by MetaCyc_GJOT_1052_MONOMER.
- H(+) + a cis,cis-delta11,29-3-oxo-C48:2-[acp] + NADPH ⇌ a cis,cis-delta11,29-3-hydroxy C48:2-[acp] + NADP(+) in the intracellular. MNXR64085_i (EC 1.1.1.100), encoded by MetaCyc_GJOT_1052_MONOMER.
- H(+) + a 3-oxo-cis-Δ7-tetradecenoyl-[acp] + NADPH ⇌ a 3R-hydroxy cis Δ7-tetradecenoyl-[acp] + NADP(+) in the intracellular. MNXR20965_i (EC 1.1.1.100), encoded by MetaCyc_GJOT_1052_MONOMER.
- a 3R-hydroxy cis Δ7-tetradecenoyl-[acp] ⇌ a trans-Δ3-cis-Δ7-tetradecenoyl-[acp] + H2O in the intracellular. MNXR20966_i (EC 4.2.1.59), no gene assigned.
- H(+) + a trans-Δ3-cis-Δ7-tetradecenoyl-[acp] + NADPH ⇌ a cis-Δ7-tetradecenoyl-[acp] + NADP(+) in the intracellular. MNXR20967_i (EC 1.3.1.10), no gene assigned.
- a 3-oxo-cis-Δ9-hexadecenoyl-[acp] + CO(2) + holo-[acyl-carrier protein] ⇌ a cis-Δ7-tetradecenoyl-[acp] + a malonyl-[acp] in the intracellular. MNXR37316_i (EC 2.3.1.41), no gene assigned.
- a cis-delta11-C30:1-[acp] + a malonyl-[acp] ⇌ a cis-delta13-3-oxo-C32:1-[acp] + CO(2) + holo-[acyl-carrier protein] in the intracellular. MNXR64034_i (EC 2.3.1.41), encoded by MetaCyc_GJOT_745_MONOMER or MetaCyc_GJOT_1459_MONOMER or MetaCyc_GJOT_1533_MONOMER.
- a cis-delta13-C32:1-[acp] + a malonyl-[acp] ⇌ a cis-delta15-3-oxo-C34:1-[acp] + CO(2) + holo-[acyl-carrier protein] in the intracellular. MNXR64047_i (EC 2.3.1.41), encoded by MetaCyc_GJOT_745_MONOMER or MetaCyc_GJOT_1459_MONOMER or MetaCyc_GJOT_1533_MONOMER.
- a cis-docos-3-enoyl-[acp] + a malonyl-[acp] ⇌ a cis-delta5-3-oxo-C24:1-[acp] + CO(2) + holo-[acyl-carrier protein] in the intracellular. MNXR64038_i (EC 2.3.1.41), encoded by MetaCyc_GJOT_745_MONOMER or MetaCyc_GJOT_1459_MONOMER or MetaCyc_GJOT_1533_MONOMER.
- CO(2) + a 3-oxoacyl-[acp] + holo-[acyl-carrier protein] ⇌ a 2,3,4-saturated fatty acyl-[acp] + a malonyl-[acp] in the intracellular. MNXR36837_i (EC 2.3.1.41), encoded by MetaCyc_GJOT_745_MONOMER or MetaCyc_GJOT_1459_MONOMER or MetaCyc_GJOT_1533_MONOMER.
- H(+) + NADH(2-) + a trans-2-enoyl-[acyl-carrier protein] ⇌ a 2,3,4-saturated fatty acyl-[acp] + NAD(+) in the intracellular. MNXR20330_i (EC 1.3.1.9), encoded by MetaCyc_GJOT_466_MONOMER.
- H(+) + a trans-2-enoyl-[acyl-carrier protein] + NADPH ⇌ NADP(+) + a 2,3,4-saturated fatty acyl-[acp] in the intracellular. MNXR20331_i (EC 1.3.1.10), no gene assigned.
- H(+) + a 3-oxo-cis-vaccenoyl-[acp] + NADPH ⇌ a (R)-3-hydroxy-cis-vaccenoyl-[acp] + NADP(+) in the intracellular. MNXR23892_i (EC 1.1.1.100), no gene assigned.
- a (R)-3-hydroxy-cis-vaccenoyl-[acp] ⇌ a cis-vaccen-2-enoyl-[acp] + H2O in the intracellular. MNXR23893_i (EC 4.2.1.59), no gene assigned.
- H(+) + a cis-vaccen-2-enoyl-[acp] + NADPH ⇌ a cis-vaccenoyl-[acp] + NADP(+) in the intracellular. MNXR23894_i, no gene assigned.
- H(+) + cis-vaccenate + holo-[acyl-carrier protein] ⇌ a cis-vaccenoyl-[acp] + H2O in the intracellular. MNXR37890_i (EC 3.1.2.14), no gene assigned.
- H(+) + a cis,cis-delta13,25-3-oxo-C44:2-[acp] + NADPH ⇌ a cis,cis-delta13,25-3-hydroxyC44:2-[acp] + NADP(+) in the intracellular. MNXR64031_i (EC 1.1.1.100), encoded by MetaCyc_GJOT_1052_MONOMER.
- H(+) + a cis-delta21-3-oxo-C40:1-[acp] + NADPH ⇌ a cis-delta21-3-hydroxyC40:1-[acp] + NADP(+) in the intracellular. MNXR64043_i (EC 1.1.1.100), no gene assigned.
- H(+) + a cis-delta11-3-oxo-C30:1-[acp] + NADPH ⇌ a cis-delta11-3-hydroxyC30:1-[acp] + NADP(+) in the intracellular. MNXR64021_i (EC 1.1.1.100), no gene assigned.
- H(+) + a cis-delta9-3-oxo-C28:1-[acp] + NADPH ⇌ a cis-delta9-3-hydroxyC28:1-[acp] + NADP(+) in the intracellular. MNXR64035_i (EC 1.1.1.100), no gene assigned.
- H(+) + a cis,cis-delta17,29-3-oxo-C48:2-[acp] + NADPH ⇌ a cis,cis-delta17,29-3-hydroxyC48:2-[acp] + NADP(+) in the intracellular. MNXR64079_i (EC 1.1.1.100), encoded by MetaCyc_GJOT_1052_MONOMER.
- H(+) + mercury(0) + NADP(+) ⇌ Hg(2+) + NADPH in the intracellular. Hg:NADP+ oxidoreductase (EC 1.16.1.1), encoded by MetaCyc_GJOT_511_MONOMER.
- H(+) + phenylmercury acetate ⇌ Hg(2+) + benzene + acetate in the intracellular. MNXR20754_i (EC 4.99.1.2), no gene assigned.
- (4S)-4-hydroxy-2,3,4,5-tetrahydro-(2S)-dipicolinate + NADPH + H(+) ⇌ (S)-2,3,4,5-tetrahydrodipicolinate(2-) + NADP(+) + H2O in the intracellular. RXN-14014, encoded by MetaCyc_GJOT_65_MONOMER.
- H(+) + NADPH + precorrin-6A ⇌ NADP(+) + precorrin-6B in the intracellular. MNXR32099_i (EC 1.3.1.54), encoded by MetaCyc_GJOT_142_MONOMER.
- H(+) + NADPH + acetoacetyl-CoA ⇌ (R)-3-hydroxybutanoyl-CoA(4-) + NADP(+) in the intracellular. MNXR63284_i (EC 1.1.1.36), encoded by MetaCyc_GJOT_1323_MONOMER.
- H(+) + aldehyde + NADPH ⇌ NADP(+) + a primary alcohol in the intracellular. primary_alcohol:NADP+ oxidoreductase (EC 1.1.1.2, 1.1.1.71), encoded by MetaCyc_GJOT_1851_MONOMER or MetaCyc_GJOT_3191_MONOMER.
- a primary alcohol + phosphate ⇌ phosphate monoester (0) + H2O in the intracellular. phosphate-monoester phosphohydrolase (EC 3.1.3.1, 3.1.3.2), encoded by MetaCyc_GJOT_916_MONOMER or MetaCyc_GJOT_3179_MONOMER or MetaCyc_GJOT_146_MONOMER or MetaCyc_GJOT_385_MONOMER or MetaCyc_GJOT_2667_MONOMER.
- 3 H(+) + NADP(+) + divinyl protochlorophyllide a ⇌ NADPH + 131-oxo-magnesium-protoporphyrin IX 13-monomethyl ester in the intracellular. MNXR37828_i (EC 1.14.13.-), encoded by MetaCyc_GJOT_2536_MONOMER.
- 3 H(+) + NADP(+) + 131-oxo-magnesium-protoporphyrin IX 13-monomethyl ester ⇌ NADPH + 131-hydroxy-magnesium-protoporphyrin IX 13-monomethyl ester in the intracellular. MNXR37827_i (EC 1.14.13.-), encoded by MetaCyc_GJOT_2536_MONOMER.
- H2O + NADPH + magnesium-protoporphyrin IX 13-monomethyl ester ⇌ 3 H(+) + NADP(+) + 131-hydroxy-magnesium-protoporphyrin IX 13-monomethyl ester in the intracellular. MNXR52397_i (EC 1.14.13.-), encoded by MetaCyc_GJOT_2536_MONOMER.
- H(+) + beta-D-galactose + NADPH ⇌ galactitol + NADP(+) in the intracellular. MNXR2525_i (EC 1.1.1.21), encoded by MetaCyc_GJOT_1851_MONOMER.
- H(+) + NADPH + an aldose ⇌ NADP(+) + polyol in the intracellular. Alditol:NADP+ 1-oxidoreductase (EC 1.1.1.21), encoded by MetaCyc_GJOT_1851_MONOMER.
- CoA + 2-oxobutanoate + NAD(+) ⇌ NADH(2-) + CO(2) + propanoyl-CoA in the intracellular. MNXR63386_i, encoded by MetaCyc_GJOT_2072_MONOMER.
- androstenedione + propanoyl-CoA ⇌ 3-oxo-23,24-bisnorchol-4-en-17-ol-22-oyl-CoA in the intracellular. MNXR62679_i (EC 2.3.1.-), no gene assigned.
- 3-oxo-23,24-bisnorchol-4,17(20)-dien-22-oyl-CoA + H2O ⇌ 3-oxo-23,24-bisnorchol-4-en-17-ol-22-oyl-CoA in the intracellular. MNXR22339_i (EC 4.2.1.-), no gene assigned.
- CoA + 3,24-dioxocholest-4-en-26-oyl-CoA ⇌ 3-oxochol-4-en-24-oyl-CoA + propanoyl-CoA in the intracellular. MNXR62672_i (EC 2.3.1.176), encoded by MetaCyc_GJOT_1322_MONOMER.
- 3-oxochol-4-en-24-oyl-CoA + an oxidized electron acceptor ⇌ 3-oxochol-4,22-dien-24-oyl-CoA + AH2 in the intracellular. MNXR62673_i (EC 1.3.99.-), no gene assigned.
- 3-oxo-23,24-bisnorchol-4-en-22-oyl-CoA + an oxidized electron acceptor ⇌ 3-oxo-23,24-bisnorchol-4,17(20)-dien-22-oyl-CoA + AH2 in the intracellular. MNXR62678_i (EC 1.3.99.-), no gene assigned.
- AH2 + 3-oxocholest-4,24-dien-26-oyl-CoA ⇌ 3-oxocholest-4-en-26-oyl-CoA + an oxidized electron acceptor in the intracellular. MNXR62671_i (EC 1.3.99.-), no gene assigned.
- 2 H(+) + 3-oxocholest-4-en-26-oate + CoA + ATP ⇌ diphosphate(3-) + AMP + 3-oxocholest-4-en-26-oyl-CoA in the intracellular. MNXR62670_i (EC 6.2.1.3), encoded by MetaCyc_GJOT_454_MONOMER.
- diphosphate(3-) + AMP + 3,24-dioxocholest-4-en-26-oyl-CoA ⇌ CoA + ATP + 3,24-dioxo-cholest-4-en-26-oate in the intracellular. MNXR22359_i (EC 6.2.1.-), no gene assigned.
- 2 diphosphate(3-) + c-di-GMP(2-) ⇌ 2 GTP in the intracellular. GTP:GTP guanylyltransferase (EC 2.7.7.65), encoded by MetaCyc_GJOT_461_MONOMER.
- diphosphate(3-) + AMP + 3-[(3aS,4S,7aS)-7a-methyl-1,5-dioxo-octahydro-1H-inden-4-yl]propanoyl-CoA ⇌ CoA + ATP + 9,17-dioxo-1,2,3,4,10,19-hexanorandrostan-5-oate in the intracellular. MNXR22341_i (EC 6.2.1.3), encoded by MetaCyc_GJOT_454_MONOMER.
- pristanate + CoA + ATP ⇌ pristanoyl-CoA + diphosphate(3-) + AMP in the intracellular. RXN66-484, encoded by MetaCyc_GJOT_454_MONOMER.
- Dimethylallyl diphosphate + polynucleotide ⇌ diphosphate(3-) + a tRNA containing N6-dimethylallyladenosine in the intracellular. MNXR63935_i (EC 2.5.1.75), encoded by MetaCyc_GJOT_1558_MONOMER.
- phytenate: C20H37O2 + ATP + CoA ⇌ phytenoyl-CoA: C41H68N7O17P3S + AMP + diphosphate(3-) in the intracellular. RXN66-480, encoded by MetaCyc_GJOT_454_MONOMER.
- diphosphate(3-) + AMP + oleoyl-CoA(4-) ⇌ CoA + ATP + oleate in the intracellular. MNXR2010_i (EC 6.2.1.3), encoded by MetaCyc_GJOT_454_MONOMER.
- H2O + an all-trans-retinyl ester ⇌ oleate + all-trans-retinol in the intracellular. MNXR22237_i (EC 3.1.1.1), encoded by MetaCyc_GJOT_651_MONOMER.
- diphosphate(3-) + AMP + acyl-CoA ⇌ CoA + ATP + oleate in the intracellular. MNXR22988_i (EC 6.2.1.3), encoded by MetaCyc_GJOT_454_MONOMER.
- diphosphate(3-) + AMP + octanoyl-CoA(4-) ⇌ CoA + ATP + octanoate in the intracellular. MNXR2041_i (EC 6.2.1.2, 6.2.1.3), encoded by MetaCyc_GJOT_454_MONOMER.
- diphosphate(3-) + (Z)-15-tetracosenoyl-CoA + AMP ⇌ CoA + ATP + nervonate in the intracellular. MNXR55353_i (EC 6.2.1.3), encoded by MetaCyc_GJOT_454_MONOMER.
- diphosphate(3-) + AMP + a 3-methyl-branched 2,3,4-saturated fatty acyl-CoA ⇌ CoA + ATP + a 3-methyl-branched 2,3,4-saturated fatty acid in the intracellular. MNXR64141_i (EC 6.2.1.-), encoded by MetaCyc_GJOT_454_MONOMER.
- diphosphate(3-) + AMP + linoleoyl-CoA(4-) ⇌ CoA + linoleate + ATP in the intracellular. MNXR2015_i (EC 6.2.1.3), encoded by MetaCyc_GJOT_454_MONOMER.
- a 2-methyl branched 2,3,4-saturated fatty acid: + CoA + ATP ⇌ a 2-methyl branched 2,3,4-saturated fatty acyl-CoA: + diphosphate(3-) + AMP in the intracellular. RXN66-483, encoded by MetaCyc_GJOT_454_MONOMER.
- diphosphate(3-) + AMP + eicosapentaenoyl-CoA ⇌ CoA + all-cis-5,8,11,14,17-icosapentaenoate + ATP in the intracellular. MNXR62726_i (EC 6.2.1.3), encoded by MetaCyc_GJOT_454_MONOMER.
- diphosphate(3-) + AMP + α-linolenoyl-CoA ⇌ CoA + ATP + alpha-linolenate in the intracellular. MNXR55347_i (EC 6.2.1.3), encoded by MetaCyc_GJOT_454_MONOMER.